One carbon pool by folate in Ralstonia solanacearum (strain GMI1000)
Subsystem of Path2Models BMID000000141032, a genome-scale metabolic model of Ralstonia solanacearum (strain GMI1000). It holds 26 reactions and 31 genes.
The model assigns no subsystems; reactions are grouped by the KEGG pathway of their KEGG reaction, so a group may be only a fragment of its pathway. Arrows are two-way because the pipeline did not curate directions.

reaction | equation | compartment | EC | gene rule | PMID
MNXR5095_i: 5,10-Methylenetetrahydrofolate:dUMP C-methyltransferase | (6R)-5,10-methylenetetrahydrofolate + dUMP ⇌ dTMP + dihydrofolate(2-) | intracellular | 2.1.1.45 | RSc0947 or MetaCyc_GCVU_953_MONOMER | -
MNXR14705_i: 5,6,7,8-tetrahydrofolate:NAD+ oxidoreductase | H(+) + NADH(2-) + dihydrofolate(2-) ⇌ (6S)-5,6,7,8-tetrahydrofolate + NAD(+) | intracellular | 1.5.1.3 | RSc0946 | -
MNXR14999_i: dihydrofolate:NAD+ oxidoreductase | H(+) + NADH(2-) + folate ⇌ dihydrofolate(2-) + NAD(+) | intracellular | 1.5.1.3 | RSc0946 | -
MNXR1561_i: 5,6,7,8-tetrahydrofolate:NADP+ oxidoreductase | H(+) + dihydrofolate(2-) + NADPH ⇌ NADP(+) + (6S)-5,6,7,8-tetrahydrofolate | intracellular | 1.5.1.3 | RSc0946 or MetaCyc_GCVU_952_MONOMER | -
MNXR2269_i: dihydrofolate:NADP+ oxidoreductase | H(+) + NADPH + folate ⇌ dihydrofolate(2-) + NADP(+) | intracellular | 1.5.1.3 | RSc0946 | -
MNXR3645_i: 5-methyltetrahydrofolate:NADP+ oxidoreductase | H(+) + (6R)-5,10-methylenetetrahydrofolate + NADPH ⇌ 5-methyltetrahydrofolate(2-) + NADP(+) | intracellular | 1.5.1.20, 1.7.99.5 | RSc0091 | -
MNXR3495_i: 5-Methyltetrahydrofolate:L-homocysteine S-methyltransferase | L-methionine zwitterion + (6S)-5,6,7,8-tetrahydrofolate ⇌ homocysteine zwitterion + 5-methyltetrahydrofolate(2-) | intracellular | 2.1.1.13, 2.1.1.14 | RSc0294 or RSc0295 or RSp0676 or MetaCyc_GCVU_295_MONOMER or MetaCyc_GCVU_296_MONOMER | -
MNXR3644_i: 5-methyltetrahydrofolate:NAD+ oxidoreductase | H(+) + NADH(2-) + (6R)-5,10-methylenetetrahydrofolate ⇌ 5-methyltetrahydrofolate(2-) + NAD(+) | intracellular | 1.5.1.20 | RSc0091 or MetaCyc_GCVU_92_MONOMER | -
MNXR8683_i: 5-methyltetrahydrofolate:ferredoxin oxidoreductase | 2 H(+) + 2 reduced ferredoxin + (6R)-5,10-methylenetetrahydrofolate ⇌ 2 oxidized ferredoxin + 5-methyltetrahydrofolate(2-) | intracellular | 1.5.7.1 | RSc0091 or MetaCyc_GCVU_92_MONOMER | -
MNXR15078_i: Trimethylsulfonium:tetrahydrofolate N-methyltransferase | H(+) + 5-methyltetrahydrofolate(2-) + dimethyl sulfide ⇌ trimethylsulfonium + (6S)-5,6,7,8-tetrahydrofolate | intracellular | 2.1.1.19 | - | -
MNXR2551_i: 10-Formyltetrahydrofolate:5'-phosphoribosylglycinamide formyltransferase | H(+) + N(2)-formyl-N(1)-(5-phospho-D-ribosyl)glycinamide(2-) + (6S)-5,6,7,8-tetrahydrofolate ⇌ 10-formyltetrahydrofolate(2-) + N(1)-(5-phospho-D-ribosyl)glycinamide(1-) | intracellular | 2.1.2.2 | RSc2454 or RSc0504 or MetaCyc_GCVU_2496_MONOMER | -
MNXR588_i: 10-Formyltetrahydrofolate:5'-phosphoribosyl-5-amino-4-imidazolecarboxamide formyltransferase | 10-formyltetrahydrofolate(2-) + 5-amino-1-(5-phospho-D-ribosyl)imidazole-4-carboxamide(2-) ⇌ 5-formamido-1-(5-phospho-D-ribosyl)imidazole-4-carboxamide(2-) + (6S)-5,6,7,8-tetrahydrofolate | intracellular | 2.1.2.3 | RSc0504 or RSc2454 or MetaCyc_GCVU_506_MONOMER | -
MNXR2619_i: 5,10-Methylenetetrahydrofolate:glycine hydroxymethyltransferase | (6R)-5,10-methylenetetrahydrofolate + H2O + glycine ⇌ L-serine + (6S)-5,6,7,8-tetrahydrofolate | intracellular | 2.1.2.1 | RSc0729 or RSp0055 or RSc3293 or MetaCyc_GCVU_3558_MONOMER or MetaCyc_GCVU_733_MONOMER | -
MNXR55550_i: S-aminomethyldihydrolipoylprotein:(6S)-tetrahydrofolate aminomethyltransferase (ammonia-forming) | NH4(+) + dihydrolipoylprotein + (6R)-5,10-methylenetetrahydrofolate ⇌ (6S)-5,6,7,8-tetrahydrofolate + S(8)-aminomethyldihydrolipoylprotein | intracellular | 2.1.2.10 | RSc3293 or RSc0729 or RSp0055 | -
MNXR2317_i: 10-Formyltetrahydrofolate amidohydrolase | H2O + 10-formyltetrahydrofolate(2-) ⇌ H(+) + formate + (6S)-5,6,7,8-tetrahydrofolate | intracellular | 3.5.1.10 | RSc1106 or RSc1873 or RSp0065 or MetaCyc_GCVU_3568_MONOMER or MetaCyc_GCVU_1116_MONOMER or MetaCyc_GCVU_1908_MONOMER | -
MNXR2319_i: Formate:tetrahydrofolate ligase (ADP-forming) | ATP + formate + (6S)-5,6,7,8-tetrahydrofolate ⇌ 10-formyltetrahydrofolate(2-) + ADP + phosphate | intracellular | 3.5.4.9, 6.3.4.3 | RSc0504 or RSc2454 | -
MNXR3641_i: 5,10-Methenyltetrahydrofolate 5-hydrolase (decyclizing) | H2O + (6R)-5,10-methenyltetrahydrofolate ⇌ H(+) + 10-formyltetrahydrofolate(2-) | intracellular | 3.5.4.9, 6.3.4.3 | RSc1596 | -
MNXR55425_i: 10-Formyltetrahydrofolate:L-methionyl-tRNA N-formyltransferase | (6S)-5,6,7,8-tetrahydrofolate + N-formylmethionyl-tRNA(fMet) ⇌ 10-formyltetrahydrofolate(2-) + Met-tRNA(Met) | intracellular | 2.1.2.9 | RSc0072 or RSc1320 | -
MNXR15637_i: R04326 | H2O + N(1)-(5-phospho-D-ribosyl)glycinamide(1-) + (6R)-5,10-methenyltetrahydrofolate ⇌ 2 H(+) + N(2)-formyl-N(1)-(5-phospho-D-ribosyl)glycinamide(2-) + (6S)-5,6,7,8-tetrahydrofolate | intracellular | 2.1.2.2 | RSc2454 | -
MNXR14706_i: 5,6,7,8-tetrahydrofolate:NAD+ oxidoreductase | 2 H(+) + 2 NADH(2-) + folate ⇌ (6S)-5,6,7,8-tetrahydrofolate + 2 NAD(+) | intracellular | 1.5.1.3 | RSc0946 | -
MNXR3643_i: 5,10-methylenetetrahydrofolate:NAD+ oxidoreductase | (6R)-5,10-methylenetetrahydrofolate + NAD(+) ⇌ NADH(2-) + (6R)-5,10-methenyltetrahydrofolate | intracellular | 1.5.1.15, 1.5.1.5 | RSc1596 | -
MNXR3642_i: 5,10-methylenetetrahydrofolate:NADP+ oxidoreductase | (6R)-5,10-methylenetetrahydrofolate + NADP(+) ⇌ (6R)-5,10-methenyltetrahydrofolate + NADPH | intracellular | 1.5.1.5 | RSc1596 or MetaCyc_GCVU_1626_MONOMER | -
MNXR55428_i: S-Aminomethyldihydrolipoylprotein:(6S)-tetrahydrofolate aminomethyltransferase (ammonia-forming) | H2O + (6R)-5,10-methenyltetrahydrofolate ⇌ H(+) + 5-Formyltetrahydrofolate | intracellular | 2.1.2.10 | RSc3293 | -
MNXR14707_i: 5,6,7,8-tetrahydrofolate:NADP+ oxidoreductase | 2 H(+) + 2 NADPH + folate ⇌ 2 NADP(+) + (6S)-5,6,7,8-tetrahydrofolate | intracellular | 1.5.1.3 | RSc0946 | -
MNXR32839_i: 5-Formiminotetrahydrofolate:L-glutamate N-formiminotransferase | L-glutamate + 5-formimidoyltetrahydrofolate(2-) ⇌ N-formimidoyl-L-glutamate(1-) + (6S)-5,6,7,8-tetrahydrofolate | intracellular | 2.1.2.5, 4.3.1.4 | RSc2645 | -
MNXR14750_i: 5,10-Methylenetetrahydrofolate:D-alanine 2-hydroxymethyltransferase | D-alanine zwitterion + (6R)-5,10-methylenetetrahydrofolate + H2O ⇌ 2-methylserine zwitterion + (6S)-5,6,7,8-tetrahydrofolate | intracellular | 2.1.2.7 | RSc0729 or RSc3293 or RSp0055 | -

Genes: RSc2454, RSc0504, MetaCyc_GCVU_2496_MONOMER, MetaCyc_GCVU_506_MONOMER, RSc0947, MetaCyc_GCVU_953_MONOMER, RSc0729, RSp0055, RSc3293, MetaCyc_GCVU_3558_MONOMER, MetaCyc_GCVU_733_MONOMER, RSc0294, RSc0295, RSp0676, MetaCyc_GCVU_295_MONOMER, MetaCyc_GCVU_296_MONOMER, RSc1106, RSc1873, RSp0065, MetaCyc_GCVU_3568_MONOMER, MetaCyc_GCVU_1116_MONOMER, MetaCyc_GCVU_1908_MONOMER, RSc0946, MetaCyc_GCVU_952_MONOMER, RSc0091, MetaCyc_GCVU_92_MONOMER, RSc1596, MetaCyc_GCVU_1626_MONOMER, RSc0072, RSc1320, RSc2645